Histidine metabolism - Bordetella pertussis 18323
KEGG pathway bper00340
Organism: Bordetella pertussis 18323 (Prokaryotes > Bacteria > Betaproteobacteria > Bordetella)
Genes are placed on KEGG's reference pathway by orthology. The organism may not use every step.
Class: Metabolism > Amino acid metabolism

[Histidine biosynthesis, PRPP => histidine (module M00026, complete in this genome)]
1) 5-Phospho-alpha-D-ribose 1-diphosphate <=> 1-(5-Phospho-D-ribosyl)-ATP. 1-(5-Phospho-D-ribosyl)-ATP + Diphosphate <=> ATP + 5-Phospho-alpha-D-ribose 1-diphosphate (R01071, EC 2.4.2.17). Catalysed by ATP phosphoribosyltransferase: hisG (BN118_3564); ATP phosphoribosyltransferase regulatory subunit: BN118_1727.
2) 1-(5-Phospho-D-ribosyl)-ATP => Phosphoribosyl-AMP. 1-(5-Phospho-D-ribosyl)-ATP + H2O <=> Phosphoribosyl-AMP + Diphosphate (R04035, EC 3.6.1.31). Catalysed by phosphoribosyl-ATP pyrophosphohydrolase: hisE (BN118_3572).
3) Phosphoribosyl-AMP => 5-(5-Phospho-D-ribosylaminoformimino)-1-(5-phosphoribosyl)-imidazole-4-carboxamide. Phosphoribosyl-AMP + H2O <=> 5-(5-Phospho-D-ribosylaminoformimino)-1-(5-phosphoribosyl)-imidazole-4-carboxamide (R04037, EC 3.5.4.19). Catalysed by phosphoribosyl-AMP cyclohydrolase: hisI (BN118_3571).
4) 5-(5-Phospho-D-ribosylaminoformimino)-1-(5-phosphoribosyl)-imidazole-4-carboxamide <=> N-(5'-Phospho-D-1'-ribulosylformimino)-5-amino-1-(5''-phospho-D-ribosyl)-4-imidazolecarboxamide (R04640, EC 5.3.1.16). Catalysed by phosphoribosylformimino-5-aminoimidazole carboxamide ribotide isomerase: hisA (BN118_3569).
5) N-(5'-Phospho-D-1'-ribulosylformimino)-5-amino-1-(5''-phospho-D-ribosyl)-4-imidazolecarboxamide => D-erythro-1-(Imidazol-4-yl)glycerol 3-phosphate. N-(5'-Phospho-D-1'-ribulosylformimino)-5-amino-1-(5''-phospho-D-ribosyl)-4-imidazolecarboxamide + L-Glutamine <=> D-erythro-1-(Imidazol-4-yl)glycerol 3-phosphate + 1-(5'-Phosphoribosyl)-5-amino-4-imidazolecarboxamide + L-Glutamate (R04558, EC 4.3.2.10). Catalysed by imidazole glycerol-phosphate synthase subunit HisF: hisF (BN118_3570); imidazole glycerol-phosphate synthase subunit HisH: hisH (BN118_3568).
6) D-erythro-1-(Imidazol-4-yl)glycerol 3-phosphate => 3-(Imidazol-4-yl)-2-oxopropyl phosphate. D-erythro-1-(Imidazol-4-yl)glycerol 3-phosphate <=> 3-(Imidazol-4-yl)-2-oxopropyl phosphate + H2O (R03457, EC 4.2.1.19). Catalysed by imidazoleglycerol-phosphate dehydratase: hisB (BN118_3567).
7) 3-(Imidazol-4-yl)-2-oxopropyl phosphate <=> L-Histidinol phosphate. L-Histidinol phosphate + 2-Oxoglutarate <=> 3-(Imidazol-4-yl)-2-oxopropyl phosphate + L-Glutamate (R03243, EC 2.6.1.9). Catalysed by histidinol-phosphate aminotransferase: his1 (BN118_1732), hisC (BN118_3566).
8) L-Histidinol phosphate => L-Histidinol. L-Histidinol phosphate + H2O <=> L-Histidinol + Orthophosphate (R03013, EC 3.1.3.15). Catalysed by histidinol-phosphatase: BN118_0574.
9) L-Histidinol => L-Histidinal. L-Histidinol + NAD+ <=> L-Histidinal + NADH + H+ (R03012, EC 1.1.1.23). Catalysed by histidinol dehydrogenase: hisD (BN118_3565).
10) L-Histidinal => L-Histidine. L-Histidinal + H2O + NAD+ <=> L-Histidine + NADH + H+ (R01163, EC 1.1.1.23). Catalysed by histidinol dehydrogenase: hisD.

[Further reactions]
N-Formyl-L-glutamate => L-Glutamate. N-Formyl-L-glutamate + H2O <=> Formate + L-Glutamate (R00525, EC 3.5.1.68). Catalysed by N-formylglutamate deformylase: BN118_0700.
L-Histidine => Hercynine. L-Histidine + 3 S-Adenosyl-L-methionine + H+ <=> Hercynine + 3 S-Adenosyl-L-homocysteine (R01169, EC 2.1.1.44). Catalysed by L-histidine Nalpha-methyltransferase: BN118_2743.
Imidazole-4-acetaldehyde => Imidazole-4-acetate. Imidazole-4-acetaldehyde + NAD+ + H2O <=> Imidazole-4-acetate + NADH + H+ (R04065, EC 1.2.1.3). Catalysed by aldehyde dehydrogenase (NAD+): BN118_0437.

[Modules complete in this genome]
Histidine biosynthesis, PRPP => histidine (M00026)
